Glycerophospholipid metabolism in Ligilactobacillus ruminis DSM 20403 = NBRC 102161
Subsystem of Lactobacillus ruminis DSM 20403 = NBRC 102161 (Tjmoutinho/Lactobacillus), a genome-scale metabolic model of Ligilactobacillus ruminis DSM 20403 = NBRC 102161. It holds 9 reactions and 9 genes.
The model file names no subsystems; reactions are grouped by the subsystem or pathway that their identifiers have in BiGG, VMH, KEGG or MetaCyc, so a group may be only a fragment of its pathway.

1. sn-Glycero-3-phosphocholine glycerophosphohydrolase (rxn00758_c), EC 3.1.4.2, 3.1.4.46
   H2O + Glycerophosphocholine → H+ + Glycerol-3-phosphate + Choline  (cytosol)
   Genes: 1423798_._5_._peg_._267 or 1423798_._5_._peg_._424

2. sn-Glycerol-3-phosphate:NADP+ 2-oxidoreductase (rxn00612_c), EC 1.1.1.94
   NADP + Glycerol-3-phosphate ⇌ NADPH + H+ + Glycerone-phosphate  (cytosol)
   Genes: 1423798_._5_._peg_._1969 or 1423798_._5_._peg_._1969

3. sn-Glycerol-3-phosphate:NAD+ 2-oxidoreductase (rxn00611_c), EC 1.1.1.8, 1.1.1.94
   NAD + Glycerol-3-phosphate ⇌ NADH + H+ + Glycerone-phosphate  (cytosol)
   Genes: 1423798_._5_._peg_._1969 or 1423798_._5_._peg_._1969

4. Acyl-CoA:glycerone-phosphate O-acyltransferase (rxn05919_c), EC 2.3.1.42
   Glycerone-phosphate + Acyl-CoA ⇌ CoA + Acylglycerone phosphate  (cytosol)
   Genes: 1423798_._5_._peg_._564 or 1423798_._5_._peg_._727

5. CTP:sn-glycerol-3-phosphate cytidylyltransferase (rxn00621_c), EC 2.7.7.39
   CTP + Glycerol-3-phosphate ⇌ PPi + CDPglycerol  (cytosol)
   Genes: 1423798_._5_._peg_._684

6. ATP:choline phosphotransferase (rxn00751_c), EC 2.7.1.32
   ATP + Choline ⇌ ADP + H+ + Phosphocholine  (cytosol)
   Genes: 1423798_._5_._peg_._1287

7. CTP:ethanolamine-phosphate cytidylyltransferase (rxn01479_c), EC 2.7.7.14
   CTP + Phosphoethanolamine ⇌ PPi + CDPethanolamine  (cytosol)
   Genes: 1423798_._5_._peg_._1073

8. sn-Glycero-3-phosphoethanolamine glycerophosphohydrolase (rxn01073_c), EC 3.1.4.2, 3.1.4.46
   H2O + Glycerophosphoethanolamine → H+ + Glycerol-3-phosphate + Aminoethanol  (cytosol)
   Genes: 1423798_._5_._peg_._267 or 1423798_._5_._peg_._424

9. ethanolamine ammonia-lyase (acetaldehyde-forming) (rxn00539_c), EC 4.3.1.7
   Aminoethanol → NH3 + Acetaldehyde  (cytosol)
   Genes: 1423798_._5_._peg_._1834